SRR9205606.asm1 (Gibbons-Lab/2021_microbiome_course_data): Central Metabolism
Organism: an organism or community that the file does not name
6 reactions and 8 genes.
The model file names no subsystems; reactions are grouped by the subsystem or pathway that their identifiers have in BiGG, VMH, KEGG or MetaCyc, so a group may be only a fragment of its pathway.

reaction | equation | compartment | EC | gene rule | PMID
13PPDH: 1,3-propanediol dehydrogenase | 3-Hydroxypropanal + H+ + NADH ⇌ 1,3-Propanediol + NAD+ | cytosol | 1.1.1.202 | k141_96_59 | -
IBTMr: Isobutyryl-CoA mutase | Butanoyl-CoA ⇌ Isobutyryl-CoA | cytosol | 5.4.99.13 | k141_4_83 | -
INS2D: Inositol 2-dehydrogenase | Myo-Inositol + NAD+ → 2-Inosose + H+ + NADH | cytosol | 1.1.1.18 | k141_19_86 | -
OCOAT1: 3-oxoacid CoA-transferase (Succinyl-CoA: acetoacetate) | Acetoacetate + Succinyl-CoA ⇌ Acetoacetyl-CoA + Succinate | cytosol | 2.8.3.5 | k141_61_83 | -
FRD2rpp: Fumarate reductase / succinate dehydrogenase (irreversible) (periplasmic, membrane potential dissipating) | 2 H+ [periplasm] + Menaquinone 8 [cytosol] + Succinate [cytosol] → Fumarate [cytosol] + 2 H+ [cytosol] + Menaquinol 8 [cytosol] | several | - | k141_19_4 and k141_19_5 and k141_19_6 | -
PPDK: Pyruvate,phosphate dikinase. | ATP + Phosphate + Pyruvate → AMP + H+ + Phosphoenolpyruvate + Diphosphate | cytosol | 2.7.9.1 | k141_99_247 | -

Genes: k141_96_59, k141_19_4, k141_19_5, k141_19_6, k141_4_83, k141_19_86, k141_61_83, k141_99_247